bin32.mdl (vicru93/Community-scale-metabolic-modelling-in-AD): genome-scale metabolic model of an organism or community that the file does not name
File bin32.mdl.xml in the GitHub repository vicru93/Community-scale-metabolic-modelling-in-AD.

The model has 979 reactions, 963 metabolites and 996 genes. Metabolites by compartment: cytosol 871, extracellular space 92.
The model file names no subsystems; reactions are grouped by the subsystem or pathway that their identifiers have in BiGG, VMH, KEGG or MetaCyc, so a group may be only a fragment of its pathway.

Subsystems (reactions, genes):
- Reactions with no subsystem: 107, 242
- Glycerophospholipid metabolism: 94, 23
- Exchange and demand reactions: 94, 0
- Purine metabolism: 59, 75
- Pyrimidine metabolism: 59, 57
- Transport: 46, 74
- Porphyrin and chlorophyll metabolism: 30, 37
- Fatty acid biosynthesis: 22, 15
- Arginine and proline metabolism: 21, 30
- Glycine, serine and threonine metabolism: 19, 54
- Transport, Inner Membrane: 19, 29
- Glycolysis / Gluconeogenesis: 18, 55
- Histidine metabolism: 15, 15
- Fatty acid elongation: 14, 2
- Nicotinate and nicotinamide metabolism: 13, 23
- Valine, leucine and isoleucine biosynthesis: 13, 12
- Inorganic Ion Transport and Metabolism: 12, 29
- Pentose phosphate pathway: 12, 18
- Lipopolysaccharide biosynthesis: 12, 4
- Valine, leucine and isoleucine degradation: 11, 8
- Amino sugar and nucleotide sugar metabolism: 10, 22
- Lysine biosynthesis: 10, 8
- Cysteine and methionine metabolism: 9, 17
- Alanine, aspartate and glutamate metabolism: 9, 17
- Terpenoid backbone biosynthesis: 9, 8
- Cofactor and Prosthetic Group Biosynthesis: 9, 4
- Transport, extracellular: 9, 14
- One carbon pool by folate: 8, 11
- Glyoxylate and dicarboxylate metabolism: 7, 18
- Ubiquinone and other terpenoid-quinone biosynthesis: 7, 6
- Peptidoglycan biosynthesis: 6, 8
- Pantothenate and CoA biosynthesis: 6, 14
- Murein Recycling: 6, 14
- Thiamine metabolism: 6, 8
- Alternate Carbon Metabolism: 6, 15
- Propanoate metabolism: 6, 18
- Nitrogen metabolism: 5, 8
- Pyruvate metabolism: 5, 18
- Fructose and mannose metabolism: 5, 5
- Transport, Outer Membrane Porin: 5, 11
- Methane metabolism: 4, 14
- Galactose metabolism: 4, 4
- Starch and sucrose metabolism: 4, 11
- Cell Envelope Biosynthesis: 4, 4
- Nucleotide Salvage Pathway: 4, 2
- Phenylalanine metabolism: 3, 15
- Carbon fixation in photosynthetic organisms: 3, 6
- Butanoate metabolism: 3, 6
- Vitamin B6 metabolism: 3, 3
- Lysine degradation: 3, 4
- Phenylalanine, tyrosine and tryptophan biosynthesis: 3, 1
- D-Glutamine and D-glutamate metabolism: 3, 6
- Sulfur metabolism: 3, 1
- Glycerolipid metabolism: 3, 16
- beta-Alanine metabolism: 3, 10
- molybdenum cofactor biosynthesis: 3, 7
- cyanophycin metabolism: 3, 2
- superpathway of chorismate metabolism: 3, 0
- Amino Acid Metabolism: 2, 12
- Pentose and glucuronate interconversions: 2, 4
- Oxidative Phosphorylation: 2, 2
- Taurine and hypotaurine metabolism: 2, 8
- Fatty Acid Degradation: 2, 2
- Riboflavin metabolism: 2, 1
- Lipoic acid metabolism: 2, 6
- Murein Biosynthesis: 2, 8
- Biotin metabolism: 2, 1
- C5-Branched dibasic acid metabolism: 2, 6
- Citric Acid Cycle: 2, 2
- Respiration: 2, 2
- Glutathione metabolism: 2, 13
- adenosylcobalamin biosynthesis II (aerobic): 2, 1
- D-Alanine metabolism: 2, 4
- Citrate cycle (TCA cycle): 2, 8
- aerobic respiration I (cytochrome c): 2, 4
- Folate biosynthesis: 2, 2
- Transport, Peroxisomal: 2, 0
- Transport, Mitochondrial: 2, 0
- Benzoate degradation: 1, 3
- (aminomethyl)phosphonate degradation: 1, 2
- D-arabinose degradation II: 1, 1
- Selenoamino acid metabolism: 1, 2
- Aminobenzoate degradation: 1, 2
- Cyanoamino acid metabolism: 1, 1
- Teichoic acid biosynthesis: 1, 2
- Purine and Pyrimidine Biosynthesis: 1, 2
- superoxide radicals degradation: 1, 2
- rubber biosynthesis: 1, 4
- Cysteine Metabolism: 1, 2
- glycerol degradation V: 1, 2
- Tyrosine metabolism: 1, 2
- Methionine Metabolism: 1, 2
- ophiobolin F biosynthesis: 1, 2
- Quinone Biosynthesis: 1, 2
- Selenocompound metabolism: 1, 1
- TCA cycle: 1, 2
- Carbon fixation pathways in prokaryotes: 1, 2
- Nucleotide Metabolism: 1, 2
- 9-decynoate biosynthesis: 1, 4
- Cofactor and Prosthetic Group Metabolism: 1, 2
- muropeptide degradation: 1, 2
- sedoheptulose bisphosphate bypass: 1, 4
- biotin biosynthesis I: 1, 2
- pyruvate fermentation to acetate and lactate I: 1, 6
- S-methyl-5'-thioadenosine degradation III: 1, 1
- superpathway of branched chain amino acid biosynthesis: 1, 4
- bis(tungstenpterin) cofactor biosynthesis: 1, 4
- thiamine diphosphate biosynthesis I (E. coli): 1, 2
- ARG transport: 1, 4
- methylerythritol phosphate pathway I: 1, 2
- Entner-Doudoroff pathway III (semi-phosphorylative): 1, 6
- thioredoxin pathway: 1, 2
- thiazole biosynthesis I (facultative anaerobic bacteria): 1, 2
- glycogen degradation I: 1, 8
- thiazole component of thiamine diphosphate biosynthesis I: 1, 8
- Transport, Nuclear: 1, 0
- Tryptophan metabolism: 1, 0
- aminopropanol phosphate biosynthesis II: 1, 0
- L-lysine degradation VII: 1, 0
- superpathway of purines degradation in plants: 1, 0
- Transport, Vacuolar: 1, 0
- superpathway of (Kdo)2-lipid A biosynthesis: 1, 0
- Cofactor Metabolism: 1, 0
- L-lysine biosynthesis I: 1, 0
- Fatty acid synthesis: 1, 0

Biomass reaction GramNegativeBiomass: 0.0121667 DNA + 0.544167 Protein + 0.191167 mRNA + 0.00160004 CoA + 0.00160004 ACP + 0.00160004 NAD + 0.00160004 NADP + 0.00160004 K+ + 0.00160004 Mg + 0.00160004 fe3 + 0.00160004 Ca2+ + 0.00160004 Cl- + 0.00160004 Co2+ + 0.00160004 Cu2+ + 0.00160004 FAD + 0.00160004 Fe2+ + 0.00160004 Mn2+ + 0.00160004 Sulfate + 0.00160004 Zn2+ + 0.00160004 Pyridoxal phosphate + 0.00160004 Riboflavin + 0.00160004 S-Adenosyl-L-methionine + 0.00160004 10-Formyltetrahydrofolate + 0.00160004 Tetrahydrofolate + 0.00160004 5-Methyltetrahydrofolate + 0.00160004 GSH + 0.00160004 Heme + 0.00160004 Siroheme + 0.00160004 Spermidine + 0.00160004 Putrescine + 0.00160004 TPP + 0.00160004 Ubiquinone-8 + 0.00160004 2-Demethylmenaquinone 8 + 0.00160004 Menaquinone 8 + 0.00160004 Calomide + 0.0248035 Stearoylcardiolipin (B. subtilis) + 0.0248035 Phosphatidylglycerol dioctadecanoyl + 0.0248035 phosphatidylethanolamine dioctadecanoyl + 0.0320793 Lauroyl-KDO2-lipid IV(A) + 0.0320793 Bactoprenyl diphosphate + 0.0320793 Peptidoglycan polymer (n subunits) + 40 ATP + 40 H2O => 0.00160004 apo-ACP + 39.9984 Phosphate + 0.00160004 Dimethylbenzimidazole + 0.00160004 Cobinamide + 0.0320793 Peptidoglycan polymer (n-1 subunits) + 40 ADP + 40 H+ + Biomass